filtered-Reactions.tbl (DriesClose/Validation-PaRMMoSaHN): thiazole component of thiamine diphosphate biosynthesis I
Organism: an organism or community that the file does not name
6 reactions and 6 genes.

- Pyruvate + H+ + Glyceraldehyde3-phosphate → CO2 + 1-deoxy-D-xylulose5-phosphate in the cytosol. 1-Deoxy-D-xylulose-5-phosphate pyruvate-lyase (carboxylating) (EC 2.2.1.7, 4.1.3.37), encoded by KMAKEL_15595.
- 1-deoxy-D-xylulose5-phosphate + C-terminal Gly-NH-CH(2)-C(O)SH residue + Iminoglycine → 2 H2O + C-terminal Gly-Gly residue + (2R,5Z)-4-methyl-5-[2-(phosphonatooxy)ethylidene]-2,5-dihydro-1,3-thiazole-2-carboxylate in the cytosol. thiazole synthase (EC 2.8.1.10), encoded by KMAKEL_06880.
- ATP + C-terminal Gly-Gly residue → PPi + Adenylated-ThiS-Proteins in the cytosol. ATP:[ThiS] adenylyltransferase (EC 2.7.7.73), encoded by KMAKEL_10535.
- 2 Reducedferredoxin + a ThiI persulfide + Adenylated-ThiS-Proteins → AMP + 2 Oxidizedferredoxin + a [ThiI sulfur-carrier protein]-L-cysteine + C-terminal Gly-NH-CH(2)-C(O)SH residue in the cytosol. RXN-9788 (EC 2.8.1.7), encoded by KMAKEL_15060 or KMAKEL_15680.
- L-Cysteine + a [ThiI sulfur-carrier protein]-L-cysteine → L-Alanine + a ThiI persulfide in the cytosol. RXN-9787 (EC 2.8.1.7), encoded by KMAKEL_15060 or KMAKEL_15680.
- NADPH + S-Adenosyl-L-methionine + L-Tyrosine → H+ + NADP + L-Methionine + p-Cresol + 5'-Deoxyadenosine + Iminoglycine in the cytosol. 2-iminoacetate synthase (EC 4.1.99.19), encoded by KMAKEL_06875.